beta-Alanine metabolism in Prochlorococcus marinus (strain SARG / CCMP1375 / SS120)
Subsystem of Path2Models BMID000000140335, a genome-scale metabolic model of Prochlorococcus marinus (strain SARG / CCMP1375 / SS120). It holds 4 reactions and 3 genes.
The model assigns no subsystems; reactions are grouped by the KEGG pathway of their KEGG reaction, so a group may be only a fragment of its pathway. Arrows are two-way because the pipeline did not curate directions.

reaction | equation | compartment | EC | gene rule | PMID
4-aminobutanal:NAD+ 1-oxidoreductase | H2O + 4-ammoniobutanal + NAD(+) ⇌ 2 H(+) + NADH(2-) + 4-aminobutanoate | intracellular | 1.2.1.-, 1.2.1.19, 1.2.1.3 | Pro0374 | -
3-aminopropanal:NAD+ oxidoreductase | H2O + 3-ammoniopropanal + NAD(+) ⇌ 2 H(+) + NADH(2-) + beta-alanine zwitterion | intracellular | 1.2.1.-, 1.2.1.19, 1.2.1.3, 1.2.1.5, 1.2.1.8 | Pro0374 | -
(R)-Pantoate:beta-alanine ligase (AMP-forming) | H(+) + diphosphate(3-) + AMP + (R)-pantothenate ⇌ beta-alanine zwitterion + ATP + (R)-pantoate | intracellular | 6.3.2.1 | Pro1746 | -
S-adenosylmethioninamine:spermidine 3-aminopropyltransferase | H(+) + 5'-S-methyl-5'-thioadenosine + spermine(4+) ⇌ spermidine(3+) + S-adenosylmethioninaminium | intracellular | 2.5.1.16, 2.5.1.22 | Pro1848 | -